One subsystem of . (ModelSEED/MicrobiomeNotebooks), a genome-scale metabolic model of Blautia hydrogenotrophica DSM 10507: 36 reactions and 25 genes.
The model file names no subsystems; reactions are grouped by the subsystem or pathway that their identifiers have in BiGG, VMH, KEGG or MetaCyc, so a group may be only a fragment of its pathway.

1. S-Adenosyl-L-methionine:precorrin-4 C20-methyltransferase, EC 2.1.1.130
   S-Adenosyl-L-methionine + Precorrin 2 ⇌ S-Adenosyl-homocysteine + H+ + Precorrin 3A  (cytosol)
   Genes: CIHHOC_07185

2. cobalt-precorrin-4 methyltransferase, EC 2.1.1.133
   S-Adenosyl-L-methionine + Cobalt-precorrin 4 ⇌ S-Adenosyl-homocysteine + H+ + Cobalt-precorrin 5  (cytosol)
   Genes: CIHHOC_07190

3. S-adenosyl-L-methionine:precorrin-4 C11 methyltransferase, EC 2.1.1.133
   S-Adenosyl-L-methionine + Precorrin 4 ⇌ S-Adenosyl-homocysteine + H+ + Precorrin 5  (cytosol)
   Genes: CIHHOC_07190

4. S-adenosyl-L-methionine:cobalt-precorrin-5B (C1)-methyltransferase, EC 2.1.1.195
   S-Adenosyl-L-methionine + Cobalt-precorrin 5B ⇌ S-Adenosyl-homocysteine + H+ + Cobalt-precorrin 6  (cytosol)
   Genes: CIHHOC_07180

5. S-Adenosyl-L-methionine:precorrin-3B C17-methyltransferase, EC 2.1.1.131
   S-Adenosyl-L-methionine + Precorrin 3B ⇌ S-Adenosyl-homocysteine + 2 H+ + Precorrin 4  (cytosol)
   Genes: CIHHOC_07200

6. precorrin-3B C17-methyltransferase, EC 2.1.1.131
   S-Adenosyl-L-methionine + Cobalt-precorrin 3 ⇌ S-Adenosyl-homocysteine + Cobalt-precorrin 4  (cytosol)
   Genes: CIHHOC_07200

7. rxn07588, EC 2.1.1.-, 2.1.1.132
   S-Adenosyl-L-methionine + Cobalt-precorrin 6B ⇌ S-Adenosyl-homocysteine + H+ + Cobalt-precorrin 7  (cytosol)
   Genes: CIHHOC_07205

8. S-adenosyl-L-methionine:cobalt-factor-II C20-methyltransferase, EC 2.1.1.151
   S-Adenosyl-L-methionine + Cobalt-precorrin 2 ⇌ S-Adenosyl-homocysteine + H+ + Cobalt-factor III  (cytosol)
   Genes: CIHHOC_07185

9. S-adenosyl-L-methionine:precorrin-7 C15-methyltransferase (C-12-decarboxylating), EC 2.1.1.196
   S-Adenosyl-L-methionine + Cobalt-precorrin 7 → CO2 + S-Adenosyl-homocysteine + Cobalt-precorrin 8  (cytosol)
   Genes: CIHHOC_07205

10. precorrin-8X methylmutase, EC 5.4.1.2, 5.4.99.60
   2 H+ + Cobalt-precorrin 8 ⇌ Cobyrinate  (cytosol)
   Genes: CIHHOC_07230

11. cobyrinate:L-glutamine amido-ligase (ADP-forming), EC 6.3.5.11
   2 H2O + 2 ATP + 2 L-Glutamine + Cobyrinate → 2 ADP + 2 Phosphate + 2 L-Glutamate + 2 H+ + Cob(II)yrinate diamide  (cytosol)
   Genes: CIHHOC_07210

12. S-adenosyl-L-methionine:cobalt-precorrin-7 C5-methyltransferase, EC 2.1.1.289
   S-Adenosyl-L-methionine + Cobalt-precorrin 7 → S-Adenosyl-homocysteine + H+ + Cobalt-precorrin 8  (cytosol)
   Genes: CIHHOC_07205

13. precorrin-6A reductase, EC 1.3.1.54
   NADPH + H+ + Cobalt-precorrin 6 ⇌ NADP + Cobalt-precorrin 6B  (cytosol)
   Genes: CIHHOC_07205

14. cobalt-precorrin 5A acylhydrolase, EC 3.7.1.12
   H2O + Cobalt-precorrin 5 ⇌ Acetaldehyde + Cobalt-precorrin 5B  (cytosol)
   Genes: CIHHOC_07195 or CIHHOC_07195

15. ATP:cob(I)yrinic acid-a,c-diamide Cobeta-adenosyltransferase, EC 2.5.1.17
   ATP + H+ + Cob(I)yrinate diamide → Triphosphate + Adenosyl cobyrinate diamide  (cytosol)
   Genes: CIHHOC_01700

16. ATP:cob(I)alamin Co-beta-adenosyltransferase, EC 2.5.1.17
   ATP + Cbl ⇌ Calomide + Triphosphate  (cytosol)
   Genes: CIHHOC_01700

17. Adenosylcobalamin 5'-phosphate synthase, EC 2.7.8.26
   alpha-Ribazole + Adenosylcobinamide-GDP ⇌ H+ + GMP + Calomide  (cytosol)
   Genes: CIHHOC_09630

18. adenosylcobyric acid synthase (glutamine-hydrolysing), EC 6.3.5.10
   4 H2O + 4 ATP + 4 L-Glutamine + Adenosyl cobyrinate diamide → 4 ADP + 4 Phosphate + 4 L-Glutamate + 4 H+ + Adenosylcobyric acid  (cytosol)
   Genes: CIHHOC_07225

19. adenosylcobyric acid:(R)-1-aminopropan-2-yl phosphate ligase, EC 6.3.1.10
   ATP + (R)-1-Aminopropan-2-yl phosphate + Adenosylcobyric acid → ADP + Phosphate + H+ + Adenosyl cobinamide phosphate  (cytosol)
   Genes: CIHHOC_07215

20. Adenosyl cobinamide phosphate guanyltransferase, EC 2.7.7.62
   GTP + Adenosyl cobinamide phosphate → PPi + H+ + Adenosylcobinamide-GDP  (cytosol)
   Genes: CIHHOC_09635

21. adenosylcobyric acid:(R)-1-aminopropan-2-ol ligase (ADP-forming), EC 6.3.1.10
   ATP + 1-Aminopropan-2-ol + Adenosylcobyric acid → ADP + Phosphate + H+ + Adenosyl cobinamide  (cytosol)
   Genes: CIHHOC_07215

22. Adenosyl cobinamide kinase, EC 2.7.1.156
   ATP + Adenosyl cobinamide → ADP + H+ + Adenosyl cobinamide phosphate  (cytosol)
   Genes: CIHHOC_09625 or CIHHOC_09635

23. rxn04413, EC 2.7.1.156
   GTP + Adenosyl cobinamide → GDP + H+ + Adenosyl cobinamide phosphate  (cytosol)
   Genes: CIHHOC_09625 or CIHHOC_09635

24. 5-aminolevulinate hydro-lyase (adding 5-aminolevulinate and cyclizing; porphobilinogen-forming), EC 4.2.1.24
   2 5-Aminolevulinate → 2 H2O + H+ + Porphobilinogen  (cytosol)
   Genes: CIHHOC_07280

25. porphobilinogen:(4-[2-carboxyethyl]-3-[carboxymethyl]pyrrol-2-yl)methyltransferase (hydrolysing), EC 2.5.1.61, 4.3.1.8
   H2O + 4 Porphobilinogen → 4 NH3 + Hydroxymethylbilane  (cytosol)
   Genes: CIHHOC_07270

26. Hydroxymethylbilane hydro-lyase(cyclizing), EC 4.2.1.75
   Hydroxymethylbilane ⇌ H2O + UroporphyrinogenIII  (cytosol)
   Genes: CIHHOC_07275

27. S-Adenosyl-L-methionine:uroporphyrin-III C-methyltransferase, EC 1.3.1.76
   NAD + Precorrin 2 ⇌ NADH + 2 H+ + Sirohydrochlorin  (cytosol)
   Genes: CIHHOC_07265

28. sirohydrochlorin cobalt-lyase, EC 4.99.1.3
   Co2+ + Sirohydrochlorin ⇌ 2 H+ + Cobalt-precorrin 2  (cytosol)
   Genes: CIHHOC_07235 or CIHHOC_07235

29. S-Adenosyl-L-methionine:uroporphyrin-III C-methyltransferase, EC 4.99.1.4
   2 H+ + Siroheme ⇌ Sirohydrochlorin + Fe2+  (cytosol)
   Genes: CIHHOC_07265

30. L-threonine-O-3-phosphate carboxy-lyase, EC 4.1.1.81
   H+ + L-Threonine phosphate → CO2 + (R)-1-Aminopropan-2-yl phosphate  (cytosol)
   Genes: CIHHOC_07220

31. (S)-4-Amino-5-oxopentanoate 4,5-aminomutase, EC 5.4.3.8
   5-Aminolevulinate ⇌ L-Glutamate1-semialdehyde  (cytosol)
   Genes: CIHHOC_01450 or CIHHOC_01450 or CIHHOC_03620 or CIHHOC_07285

32. ATP:cobinamide Cobeta-adenosyltransferase, EC 2.5.1.17
   ATP + H+ + Cobinamide → Triphosphate + Adenosyl cobinamide  (cytosol)
   Genes: CIHHOC_01700

33. Nicotinate-nucleotide:dimethylbenzimidazole phospho-D-ribosyltransferase, EC 2.4.2.21
   Nicotinate ribonucleotide + Dimethylbenzimidazole ⇌ H+ + Niacin + alpha-Ribazole 5'-phosphate  (cytosol)
   Genes: CIHHOC_09640

34. alpha-ribazole 5-phosphate phosphatase, EC 3.1.3.73
   H2O + alpha-Ribazole 5'-phosphate → Phosphate + alpha-Ribazole  (cytosol)
   Genes: CIHHOC_09620

35. Precorrin 8X 11,12-methylmutase, EC 5.4.1.2, 5.4.99.61
   3 H+ + Precorrin 8 ⇌ Hydrogenobyrinate  (cytosol)
   Genes: CIHHOC_07230

36. precorrin-6Y:NADP+ oxidoreductase, EC 1.3.1.54
   NADP + Precorrin 6B ⇌ NADPH + H+ + Precorrin 6A  (cytosol)
   Genes: CIHHOC_07205

Genes: CIHHOC_07190, CIHHOC_07215, CIHHOC_07185, CIHHOC_07270, CIHHOC_07275, CIHHOC_01700, CIHHOC_07280, CIHHOC_07265, CIHHOC_07220, CIHHOC_09625, CIHHOC_09635, CIHHOC_01450, CIHHOC_03620, CIHHOC_07285, CIHHOC_07225, CIHHOC_07230, CIHHOC_07195, CIHHOC_07235, CIHHOC_07180, CIHHOC_09620, CIHHOC_09630, CIHHOC_07200, CIHHOC_07210, CIHHOC_09640, CIHHOC_07205

Subsystem: Porphyrin and chlorophyll metabolism